Fatty acid biosynthesis in Saccharomyces cerevisiae S288C
Subsystem of Model Exported from COBRA Toolbox (hongzhonglu/yeast_GEM_multi_omics_analysis), a genome-scale metabolic model of Saccharomyces cerevisiae S288C. It holds 36 reactions and 11 genes.

reaction | equation | compartment | EC | gene rule | PMID
acetyl-CoA ACP transacylase | acetyl-CoA + ACP1 <=> acetyl-ACP + CoA | cytoplasm | - | ACP1 | -
acetyl-CoA carboxylase, reaction | acetyl-CoA + ATP + bicarbonate => ADP + H+ + malonyl-CoA + phosphate | cytoplasm | - | BPL1 and ACC1 | -
fatty-acyl-CoA synthase (n-C16:0CoA) | acetyl-CoA + 21 H+ + 7 malonyl-CoA + 14 NADPH => 7 CO2 + 7 CoA + 7 H2O + 14 NADP(+) + palmitoyl-CoA | cytoplasm | - | FAS1 and FAS2 | -
fatty-acyl-CoA synthase (n-C18:0CoA) | acetyl-CoA + 24 H+ + 8 malonyl-CoA + 16 NADPH => 8 CO2 + 8 CoA + 8 H2O + 16 NADP(+) + stearoyl-CoA | cytoplasm | - | FAS1 and FAS2 | -
fatty-acid--CoA ligase (decanoate) | ATP + CoA + decanoate <=> AMP + decanoyl-CoA + diphosphate | cytoplasm | - | FAA2 | -
fatty-acid--CoA ligase (dodecanoate) | ATP + CoA + laurate <=> AMP + diphosphate + lauroyl-CoA | cytoplasm | - | FAA2 | -
fatty-acid--CoA ligase (hexadecanoate) | ATP + CoA + palmitate <=> AMP + diphosphate + palmitoyl-CoA | cytoplasm | - | FAA2 | -
fatty-acid--CoA ligase (octanoate) | ATP + CoA + octanoate <=> AMP + diphosphate + octanoyl-CoA | cytoplasm | - | FAA2 | -
fatty-acid--CoA ligase (tetradecanoate) | ATP + CoA + myristate <=> AMP + diphosphate + myristoyl-CoA | cytoplasm | - | FAA2 | -
3-hydroxyacyl-thioester dehydratase (trans-but-2-enoyl-ACP) | 3-hydroxybutanoyl-ACP <=> H2O + trans-but-2-enoyl-ACP | cytoplasm | - | HTD2 | -
3-hydroxyacyl-thioester dehydratase (trans-hex-2-enoyl-ACP) | 3-hydroxyhexanoyl-ACP <=> H2O + trans-hex-2-enoyl-ACP | cytoplasm | - | HTD2 | -
3-hydroxyacyl-thioester dehydratase (trans-oct-2-enoyl-ACP) | 3-hydroxyoctanoyl-ACP <=> H2O + trans-oct-2-enoyl-ACP | cytoplasm | - | HTD2 | -
fatty-acid--CoA ligase (tetradecanoate), ER membrane | CoA + ATP + myristate <=> myristoyl-CoA + AMP + diphosphate | cytoplasm | - | FAA4 or FAA1 | -
fatty-acid--CoA ligase (hexadecanoate), ER membrane | CoA + ATP + palmitate <=> palmitoyl-CoA + AMP + diphosphate | cytoplasm | - | FAA4 or FAA1 | -
fatty-acid--CoA ligase (hexadecenoate), ER membrane | CoA + ATP + palmitoleate <=> palmitoleoyl-CoA(4-) + AMP + diphosphate | cytoplasm | - | FAA4 or FAA1 | -
fatty-acid--CoA ligase (octadecanoate), ER membrane | CoA + ATP + stearate <=> stearoyl-CoA + AMP + diphosphate | cytoplasm | - | FAA4 or FAA1 | -
fatty-acid--CoA ligase (octadecenoate), ER membrane | CoA + ATP + oleate <=> oleoyl-CoA + AMP + diphosphate | cytoplasm | - | FAA4 or FAA1 | -
fatty-acid--CoA ligase (tetradecanoate), lipid particle | CoA + ATP + myristate <=> diphosphate + AMP + myristoyl-CoA | cytoplasm | - | FAA4 or FAA1 | -
fatty-acid--CoA ligase (hexadecanoate), lipid particle | CoA + ATP + palmitate <=> diphosphate + AMP + palmitoyl-CoA | cytoplasm | - | FAA4 or FAA1 | -
fatty-acid--CoA ligase (hexadecenoate), lipid particle | CoA + ATP + palmitoleate <=> diphosphate + AMP + palmitoleoyl-CoA(4-) | cytoplasm | - | FAA4 or FAA1 | -
fatty-acid--CoA ligase (octadecanoate), lipid particle | CoA + ATP + stearate <=> diphosphate + AMP + stearoyl-CoA | cytoplasm | - | FAA4 or FAA1 | -
fatty-acid--CoA ligase (octadecenoate), lipid particle | CoA + ATP + oleate <=> diphosphate + AMP + oleoyl-CoA | cytoplasm | - | FAA4 or FAA1 | -
fatty-acid--CoA ligase (hexadecenoate), peroxisome | ATP + CoA + palmitoleate <=> AMP + diphosphate + palmitoleoyl-CoA(4-) | cytoplasm | - | FAA2 | -
fatty-acid--CoA ligase (octadecanoate), peroxisome | ATP + CoA + stearate <=> AMP + diphosphate + stearoyl-CoA | cytoplasm | - | FAA2 | -
fatty-acid--CoA ligase (octadecenoate), peroxisome | ATP + CoA + oleate <=> AMP + diphosphate + oleoyl-CoA | cytoplasm | - | FAA2 | -
fatty-acid--CoA ligase (arachidate), cell envelope | ATP + CoA + arachidate <=> AMP + diphosphate + icosanoyl-CoA | cytoplasm | - | FAA3 | -
fatty-acid--CoA ligase (behenate), cell envelope | ATP + CoA + behenate <=> AMP + diphosphate + docosanoyl-CoA | cytoplasm | - | FAA3 | -
fatty-acid--CoA ligase (lignoceric acid), cell envelope | ATP + CoA + lignoceric acid <=> AMP + diphosphate + tetracosanoyl-CoA | cytoplasm | - | FAA3 | -
fatty-acid--CoA ligase (cerotic acid), cell envelope | ATP + CoA + cerotic acid <=> AMP + diphosphate + hexacosanoyl-CoA | cytoplasm | - | FAA3 | -
fatty-acid--CoA ligase (behenate), ER membrane | CoA + ATP + behenate <=> docosanoyl-CoA + AMP + diphosphate | cytoplasm | - | FAT1 | -
fatty-acid--CoA ligase (lignoceric acid), ER membrane | CoA + ATP + lignoceric acid <=> tetracosanoyl-CoA + AMP + diphosphate | cytoplasm | - | FAT1 | -
fatty-acid--CoA ligase (cerotic acid), ER membrane | CoA + ATP + cerotic acid <=> hexacosanoyl-CoA + AMP + diphosphate | cytoplasm | - | FAT1 | -
fatty-acid--CoA ligase (behenate), lipid particle | CoA + ATP + behenate <=> diphosphate + AMP + docosanoyl-CoA | cytoplasm | - | FAT1 | -
fatty-acid--CoA ligase (lignoceric acid), lipid particle | CoA + ATP + lignoceric acid <=> diphosphate + AMP + tetracosanoyl-CoA | cytoplasm | - | FAT1 | -
fatty-acid--CoA ligase (cerotic acid), lipid particle | CoA + ATP + cerotic acid <=> diphosphate + AMP + hexacosanoyl-CoA | cytoplasm | - | FAT1 | -
long-chain-fatty-acid---CoA ligase | ATP + CoA + (9Z,12Z)-octadecadienoate => AMP + diphosphate + trans-2,cis-9-octadecadienoyl-CoA | cytoplasm | - | FAA1 or FAA2 or FAA4 or FAA3 | -

Genes: ACP1, BPL1, ACC1, FAA2, FAS1, FAS2, HTD2, FAA4, FAA1, FAA3, FAT1